blankName (saracardoso/Metabolic_Models): Exchange/demand reactions
Organism: Homo sapiens
1497 reactions.

1. Transport of Myo-Inositol 1-Phosphate, Proton Symport
   H+ [extracellular] + inositol-1-phosphate [extracellular] → H+ [cytosol] + inositol-1-phosphate [cytosol]
   Evidence: PMID 8145081 Closed in the default model.

Boundary reactions, extracellular, closed by default: benzo[a]pyrene; naphthalene; aflatoxin B1; trichloroethene; bromobenzene; 7,12-dimethylbenz[a]anthracene; 4-(n-nitrosomethylamino)-1-(3-pyridyl)-1-butanone; 1-nitronaphthalene; 1,1-dichloroethylene; 1,2-dibromoethane; chylomicron; SMCFA-blood-pool; heptylic acid; undecylic acid; NEFA blood pool in; VLDL; LDL; HDL remnant; NEFA blood pool out; phospholipids extracellular pool; PNP; thiamin-P; thiamin-PPP; heme; dihydroneopterin; biocytin; heparan sulfate proteoglycan; hyaluronan biosynthesis, precursor 1; disialyl-T antigen; LPL; ADP-ribose; gamma-tocotrienol; chitin-component; 1-organyl-2-lyso-sn-glycero-3-phosphocholine; 10-formyl-THF-glu(5); 10-formyl-THF-glu(6); fatty acid pool; 24R,25-dihyoxyvitamin D2; (24R)-24,25-dihydroxycalciol; 4-nitrocatechol; 4-hydroxy-tolbutamide; 4-nitrophenyl-sulfate; 5alpha-dihydrotestosterone-sulfate; pentaglutamyl-folate(DHF); pentaglutamyl-folate(THF); hexaglutamyl-folate(DHF); 6beta-hydroxytestosterone; hexaglutamyl-folate(THF); type III A glycolipid; type IIIAb; N-acetylglucosamine; acetylcholine; sialyl(1,3)-sialyl(2,6)-galactosylgloboside; sialyl(2,3)-sialyl(2,6)-galactosylgloboside; VI3NeuAc-nLc6Cer; 1-alkyl-2-lysoglycerol-3-phosphocholine; alpha-pinene-oxide; (+)-alpha-pinene; bilirubin-monoglucuronoside; CMP; coumarin; deoxyadenosine; deoxyguanosine; digalactosylceramidesulfate; deoxyinosine; deoxyribose; aflatoxin B1-exo-8,9-epoxide; ebastine; hydroxylated-ebastine; III3Fuc-nLc6Cer; glycolipid; fucacgalfucgalacglcgalgluside heparan sulfate; IV3NeuAc,III3Fuc-nLc4Cer; IV3Neu5Ac,III4Fuc-Lc4Cer; fucfuc132galacglcgal14acglcgalgluside heparan sulfate; fucfucfucgalacglcgal14acglcgalgluside heparan sulfate; lacto-N-fucopentaosyl-III-ceramide; fucgalfucgalacglcgalgluside heparan sulfate; fucosyl-galactosylgloboside; gal-glcnac-gal-globoside; galfuc12gal14acglcgalgluside heparan sulfate; galfucgalacglcgal14acglcgalgluside heparan sulfate; galgalfucfucgalacglcgalacglcgal14acglcgalgluside heparan sulfate; galgalgalthcrm heparan sulfate; GD1beta; (5-L-glutamyl)-L-amino acid; GP1c; GP1calpha; GQ1balpha; guanine; 4-hydroxy-17beta-estradiol; umbelliferone; 6-hydroxypaclitaxel; IDP; leukotriene A4; maltotriose; 3-mercaptolactate-cysteine-disulfide; nifedipine; hydroxy-nifedipine; hydroxide; (1R,2S)-naphthalene 1,2-oxide; [protein]-L-lysine; perillyl alcohol; sphingosylphosphorylcholine; starch structure 1; starch structure 2; D-tagatose; paclitaxel; tolbutamide; trehalose; 3,5,3-triiodothyronine-4-sulfate; testosterone sulfate; tyramine-O-sulfate; 12-hydroxydodecanoic acid; 14-hydroxytetradecanoic acid; 16-hydroxyhexadecanoic acid; 19-hydroxytestosterone; maltodecaose; phenylacetylglycine; itaconate; D-ribulose; hyodeoxycholate; glycodeoxycholate; 4-nitrophenyl-phosphate; agmatine; G00022; G00032; G00086; N-acetyl-D-mannosamine; spermine dialdehyde; G00040; G00079; G00083; n5m2masn; glcnac-alpha-1,4-core 2; eumelanin; core 5; core 7; core 8; 4-hydroxyretinoic acid; albumin; Fatty Acid 9-Cis-Retinol; ceramide-1P pool; (4Z,7Z,10Z,13Z,16Z)-DPA; Ley Glycolipid; Leb Glycolipid; glycogenin G4G7; Glycogen, Structure 4 (Glycogenin-1,6-{2[1,4-Glc], [1,4-Glc]}); Glycogen, Structure 5 (Glycogenin-2[1,4-Glc]); (6Z,9Z)-octadecadienoic acid.

Boundary reactions, extracellular, closed by default: 1-acylglycerol-3P pool; PE-LD pool; (6Z,9Z,12Z,15Z,18Z,21Z)-THA; (9Z,12Z,15Z,18Z,21Z)-TPA; (6Z,9Z,12Z,15Z,18Z)-TPA; (9Z,12Z,15Z,18Z)-TTA; cholest-5-ene-3beta,7alpha,25-triol; cholest-5-ene-3beta,7alpha,27-triol; 4-aminobutanal; 6-[(1S,2R)-1,2-dihydroxy-3-triphosphooxypropyl]-7,8-dihydropterin; dTMP; dTTP; isomaltose; 3-keto-beta-D-galactose; lactose-6-phosphate; gamma-glutamyl-beta-cyanoalanine; gamma-glutamyl-3-aminopropiononitrile; GM1; prostaglandin H2; prostaglandin I2; dTDP; L-3-cyanoalanine; antichymotrypsin; antitrypsin; fibrinogen; haptoglobin; plasminogen; prothrombin; prostaglandin B1; prostaglandin C1; prostaglandin C2; prostaglandin G2; malonyl-CoA; eicosanoyl-CoA; CoA; 3-oxodocosanoyl-CoA; spermine monoaldehyde; spermidine monoaldehyde 2; spermidine dialdehyde; spermidine monoaldehyde 1; maltopentaose; beta-casomorphin; beta-casomorphin (1-6); neocasomorphin; neocasomorphin (1-5); apelin-13; apelin-(1-12); maltoheptaose; maltononaose; kinetensin; kinetensin 1-7; kinetensin 1-8; neuromedin N; neuromedin N(1-4); kinetensin 1-3; kinetensin 4-8; N-acetyl-seryl-aspartyl-lysyl-proline; N-acetyl-seryl-aspartate; lysyl-proline; hypochlorite; UDP-galactose; D-galactosyl-N-acylsphingosine; alpha-CEHC-glucuronide; 3-carboxy-alpha-chromanol; Sebacoyl Carnitine; Malonyl Carnitine; Succinyl Carnitine; Adipoyl Carnitine; Suberyl Carnitine; Lauroyl Carnitine; Tetradecadienoyl Carnitine; D-alanyl-D-alanine; Beta-Glucans; Beta Glucan-Glycocholate Complex; Beta Glucan-Taurocholic Acid Complex; Beta Glucan-Taurodeoxycholic Acid Complex; Glycyl-Glycine; Gums; Guar Gum-Deoxyxholic Acid Complex; Guar Gum-Glycocholate Complex; Guar Gum-Taurocholic Acid Complex; Leucyl-Glycine; Pectin; Pectin-Deoxycholic Acid Complex; Pectin-Glycocholate Complex; Pectin-Taurocholic Acid Complex; Psyllium; Psillium-Glycocholic Acid Complex; Psyllium-Taurocholic Acid Complex; Psyllium-Taurodeoxycholic Acid Complex; S-Sulfo-L-Cysteine; cysteamine; dephospho-CoA; hypotaurine; phosphopantetheine; pantetheine; N-carbamoyl-L-aspartate; dCMP; nicotinate ribonucleotide; (6Z,9Z)-octadecadienoylcarnitine; palmitoleoyl-carnitine; 3-Methyl-Thio-Propionate; 2-oxoadipate; 3-ureidoisobutyrate; dihydrothymine; Acetyl-L-Lysine; Acetyl-Threonine; 2-Hydroxyadipic Acid; 19-Hydroxyandrost-4-Ene-3,17-Dione; biliverdin; N-acetylmethionine; lipoxin B4; N-acetyl-L-alanine; N-acetyl-L-asparagine; 5,12,20-TriHETE; N-formimino-L-glutamate; homocarnosine; 20-COOH-LTB4; 20-OH-LTB4; inositol-1-phosphate; N-acetyl-L-aspartate; N-(omega)-hydroxyarginine; saccharopine; Cia-5,8, Tetradecadienoic Acid; threonate; 10-HETE; 1-Vaccenoyl-Cholesterol, Cholesterol-Ester (18:1, Delta 11); 1-Linoleoyl-Cholesterol, Cholesterol-Ester (18:2, Delta 9, 12); 1-Gamma-Linolenoyl-Cholesterol, Cholesterol-Ester (18:3, Delta 6, 9, 12); Cholesteryl Arachidonate, Cholesterol-Ester (20:4, Delta 5,8,11,14); 1-Timnodnoyl-Cholesterol, Cholesterol-Ester (20:5, Delta 5,8,11,14,17); Cholesteryl Docosahexanoate, Cholesterol-Ester (22:6, Delta 4,7,10,13,16,19); Acetyl Isoleucine (Chemspider Id: 9964364); N-Acetylleucine; Acetylhomoserine; Phenylacetylglycine_phacgly; N-acetyl-L-glutamate; Glycerol 2-Phosphate; L-cysteate; OAA; Phenyllactate; (9E)-tetradecenoic acid; P-Cresol; P-Cresol Sulfate; L-Prolinylglycine; Alanyl-Arginyl-Cysteine; Alanyl-Arginyl-Glycine; Alanyl-Asparaginyl-Leucine; Alanyl-Glycyl-Lysine; Alanyl-Histidyl-Alanine.

Boundary reactions, extracellular, closed by default: Alanyl-Lysine-Threonine; Arginyl-Alanyl-Alanine; Arginyl-Alanine-Phenylalanine; Arginyl-Alanyl-Threonine; Arginyl-Arginine; Arginyl-Arginyl-Lysine; Arginyl-Arginyl-Metheonine; Arginyl-Cystinyl-Glycine; Arginyl-Cystinyl-Serine; Arginyl-Glutamyl-Proline; Arginyl-Glycyl-Glycine; Arginyl-Histidyl-Threonine; Arginyl-Leucyl-Phenylalanine; Arginyl-Lysyl-Aspartate; Arginyl-Phenylalanine-Arginine; Arginyl-Prolyl-Methionine; Arginyl-Prolyl-Threonine; Arginyl-Seryl-Serine; Argtyrval; Arginyl-Valyl-Cysteine; Arginyl-Valyl-Tryptophan; Asparaginyl-Asparaginyl-Arginine; Asparaginyl-Cysteinyl-Cysteine; Asparaginyl-Methionyl-Proline; Asparaginyl-Phenylalanyl-Aspartate; Asparaginyl-Phenylalanyl-Cysteine; Asparaginyl-Tyrosyl-Glycine; Asparaginyl-Tyrosyl-Phenylalanine; Asparaginyl-Tyrosyl-Threonine; Asparaginyl-Alanyl-Arginine; Aspartyl-Asparaginyl-Glutamate; Aspartyl-Glutamate; Aspartyl-Glutamyl-Proline; Aspartyl-Glutamyl-Tryptophan; Aspartyl-Histidyl-Cysteine; Aspartyl-Histidyl-Proline; Aspartyl-Lysyl-Histidine; Aspartyl-Methionyl-Aspartate; Aspartyl-Prolyl-Lysine; Aspartyl-Valyl-Asparagine; Cystyl-Asparaginyl-Methionine; Cystyl-Aspartyl-Phenylalanine; Cystyl-Cysteine; Cystyl-Glutaminyl-Methionine; Cystyl-Glutamyl-Histidine; Cystyl-Glutamyl-Tryptophan; Cystyl-Leucyl-Threonine; Cystyl-Seryl-Methionine; Cystyl-Tyrosyl-Asparagine; Glutaminyl-Asparaginyl-Glutamine; Glutaminyl-Histidyl-Histidine; Glutaminyl-Histidyl-Lysine; Glutaminyl-Lysyl-Lysine; Glutaminyl-Lysyl-Tryptophan; Glutaminyl-Prolyl-Glutamate; Glutaminyl-Tryptophanyl-Glutamate; Glutaminyl-Tyrosyl-Leucine; Glutaminyl-Arginyl-Leucine; Glutaminyl-Asparaginyl-Leucine; Glutamyl-Glutamate; Glutamyl-Isoleucyl-Lysine; Glutamyl-Leucine; Glutamyl-Methionine; Glutamyl-Methioninyl-Histidine; Glutamyl-Threonine; Glutamyl-Threonyl-Lysine; Glutamyl-Tryptophanyl-Alanine; Glycyl-Histidyl-Asparagine; Glycyl-Histidyl-Lysine; Glycyl-Lysyl-Cysteine; Glycyl-Lysyl-Phenylalanine; Glycyl-Tyrosyl-Lysine; Glycyl-Valyl-Histidine; Histidyl-Arginyl-Cysteine; Histidyl-Arginyl-Serine; Histidyl-Aspartate; Histidyl-Cystyl-Cysteine; Histidyl-Glutaminyl-Alanine; Histidyl-Glutamate; Histidyl-Glutamyl-Glutamine; Histidyl-Lysyl-Lysine; Histidyl-Histidyl-Lysine; Histidyl-Lysyl-Alanine; Histidyl-Lysyl-Glutamate; Histidyl-Lysyl-Isoleucine; Histidyl-Lysyl-Threonine; Histidyl-Lysyl-Valine; Histidyl-Methionine; Histidyl-Methionyl-Glutamine; Histidyl-Phenylalanyl-Arginine; Histidyl-Prolyl-Lysine; Histidyl-Tryptophanyl-Histidine; Isoleucyl-Arginyl-Isoleucine; Isoleucyl-Asparaginyl-Histidine; Isolecyl-Aspartate; Isolecyl-Glutaminyl-Glutamate; Isolecyl-Glycyl-Arginine; Isolecyl-Prolyl-Lysine; Isolecyl-Seryl-Arginine; Isolecyl-Tryptophanyl-Tyrosine; Leucyl-Alanyl-Arginine; Leucyl-Asparaginyl-Aspartate; Leucyl-Aspartyl-Lysine; Leucyl-Leucyl-Tryptophan; Leucyl-Proline; Leucyl-Prolyl-Arginine; Leucyl-Seryl-Tryptophan; Leucyl-Tryptophan; Leucyl-Tryptophanyl-Arginine; Leucyl-Tyrosyl-Tyrosine; Leucyl-Valine; Lysyl-Arginyl-Leucine; Lysyl-Cysteinyl-Histidine; Lysyl-Glutaminyl-Phenylalanine; Lysyl-Glutamyl-Glutamate; Lysyl-Lysyl-Lysine; Lysyl-Phenylalanyl-Isoleucine; Lysyl-Tryptophanyl-Arginine; Lysyl-Tyrosyl-Isoleucine; Lysyl-Valyl-Phenylalanine; Lysyl-Valyl-Tryptophan; Methionyl-Arginyl-Leucine; Methionyl-Asparaginyl-Tyrosine; Methionyl-Glutaminyl-Tyrosine; Methionyl-Glycyl-Arginine; Methionyl-Histidyl-Lysine; Methionyl-Methionyl-Isoleucine; Methionyl-Phenylalanyl-Arginine; Methionyl-Tryptophanyl-Phenylalanine; Phenylalanyl-Asparaginyl-Methionine; Phenylalanyl-Aspartate; Phenylalanyl-Glutaminyl-Phenylalanine; Phenylalanyl-Leucine; Phenylalanyl-Leucyl-Aspartate; Phenylalanyl-Leucyl-Histidine; Phenylalanyl-Lysyl-Alanine; Phenylalanyl-Lysyl-Proline; Phenylalanyl-Phenylalanine; Phenylalanyl-Phenylalaninyl-Asparagine; Phenylalanyl-Phenylalaninyl-Threonine; Phenylalanyl-Prolyl-Arginine; Phenylalanyl-Seryl-Tryptophan; Phenylalanyl-Threonyl-Lysine; Phenylalanyl-Tryptophanyl-Leucine; Phenylalanyl-Tyrosine; Phenylalanyl-Tyrosinyl-Glutamine; Phenylalanyl-Tyrosinyl-Lysine; Prolyl-Arginyl-Aspartate; Prolyl-Arginyl-Cysteine; Prolyl-Asparaginyl-Cysteine.

Boundary reactions, extracellular, closed by default: Prolyl-Cysteine; Prolyl-Glutaminyl-Proline; Prolyl-Glutamatsyl-Lysine; Prolyl-Histidine; Prolyl-Leucyl-Arginine; Prolyl-Lysyl-Proline; Prolyl-Phenylalanine; Prolyl-Prolyl-Arginine; Prolyl-Prolyl-Proline; Prolyl-Tryptophanyl-Lysine; Prolyl-Tryptophanyl-Threonine; Prolyl-Valyl-Glutamine; Seryl-Arginyl-Alanine; Seryl-Arginyl-Tryptophan; Seryl-Cysteinyl-Arginine; Seryl-Glycyl-Glutamate; Seryl-Lysyl-Histidine; Seryl-Phenylalanyl-Lysine; Seryl-Tryptophanyl-Histidine; Threonyl-Arginyl-Tyrosine; Threonyl-Asparaginyl-Tyrosine; Threonyl-Glutaminyl-Glutamate; Threonyl-Glutaminyl-Tyrosine; Threonyl-Histidinyl-Histidine; Threonyl-Isoleucyl-Arginine; Threonyl-Methionyl-Arginine; Threonyl-Phenylalanyl-Arginine; Threonyl-Seryl-Arginine; Threonyl-Threonyl-Arginine; Threonyl-Tyrosyl-Methionine; Tryptophanyl-Alanyl-Proline; Tryptophanyl-Arginyl-Alanine; Tryptophanyl-Aspartyl-Aspartate; Tryptophanyl-Glutaminyl-Glutamine; Tryptophanyl-Glutamyl-Glycine; Tryptophanyl-Glutamyl-Leucine; Tryptophanyl-Glutamyl-Proline; Tryptophanyl-Glutamyl-Tyrosine; Tryptophanyl-Glycyl-Leucine; Tryptophanyl-Glycyl-Phenylalanine; Tryptophanyl-Glycyl-Valine; Tryptophanyl-Histidyl-Methionine; Tryptophanyl-Isoleucyl-Lysine; Tryptophanyl-Isoleucyl-Tryptophan; Tryptophanyl-Leucyl-Valine; Tryptophanyl-Lysine; Tryptophanyl-Methionyl-Arginine; Tryptophanyl-Methionyl-Valine; Tryptophanyl-Phenylalanine; Tryptophanyl-Prolyl-Glycine; Tryptophanyl-Prolyl-Leucine; Tryptophanyl-Prolyl-Valine; Tryptophanyl-Seryl-Tyrosine; Tryptophanyl-Threonyl-Glutamate; Tryptophanyl-Threonyl-Isoleucine; Tryptophanyl-Threonyl-Tyrosine; Tryptophanyl-Tyrosyl-Glutamine; Tryptophanyl-Tyrosyl-Tyrosine; Tryptophanyl-Valyl-Aspartate; Tyrosyl-Alanine; Tyrosyl-Alaninyl-Phenylalanine; Tyrosyl-Arginyl-Glutamate; Tyrosyl-Arginyl-Serine; Tyrosyl-Aspartyl-Arginine; Tyrosyl-Cysteinyl-Glycine; Tyrosyl-Cysteinyl-Threonine; Tyrosyl-Glutamate; Tyrosyl-Leucyl-Arginine; Tyrosyl-Phenylalanyl-Tyrosine; Tyrosyl-Threonine; Tyrosyl-Tryptophanyl-Phenylalanine; Tyrosyl-Tyrosine; Tyrosyl-Valyl-Methionine; Valyl-Arginyl-Glycine; Valyl-Histidyl-Asparagine; Valyl-Leucyl-Phenylalanine; Valyl-Lysyl-Tyrosine; Valyl-Phenylalanyl-Arginine; Valyl-Prolyl-Tryptophan; Valyl-Seryl-Arginine; Valyl-Tryptophanyl-Phenylalanine; Valyl-Tryptophanyl-Valine; Valyl-Valine; Tryptophanyl-Glycyl-Aspartate; Hexanoate (N-C6:0); core 4; glcnac-alpha-1,4-core 1; de-Fuc form of PA6 (wo peptide linkage); cis-aconitate; O-methylhippurate; glycogenin G4G4; 5beta-cholestane-3alpha,7alpha,26-triol; 7alpha-hydroxycholest-4-en-3-one; 7alpha,12alpha-dihydroxycholest-4-en-3-one; Glycyl-Phenylalanine; Glycylproline; D-glucarate; maltohexaose; 3-methylcrotonoylglycine; N-Acetyl-Tyrosine; Vanil-Lactate; N-Acetylvanilalanine; 2-Hydroxy-3-Methyl-Valerate; 2-Methyl-3-Hydroxy-Butyrate; 3-Methyl-Glutaconate; 3-Methyl-Glutarate; Propionyl-Glycine; Mevalonate-Lactone; Tiglyl Glycine; Glutaconate; 3-Hydroxyisovaleric Acid; 3-Hydroxy-Adipate; 3-Hydroxy-Sebacic Acid; 3-Hydoxy-Suberic Acid; 5-Hydroxyhexanoic Acid; 7-Hydroxy-Octanoate; Ethylmalonic Acid; Hexanoyl-Glycine; Methyl-Succinate; Suberyl-Glycine; 7Z,10Z-Hexadecadienoic Acid; (Z,Z,Z)-7,10,13-Hexadecatrienoic Acid; Trans-Delta-2-Heptadecanoic Acid; Trans,Cis,Cis-2,11,14-Eicosatrienoic Acid; 5,8,11,14,17-Eicosapentenoic Acid; 16alpha-hydroxydehydroepiandrosterone; 2-hydroxyestradiol-17beta; 2-methoxyestrone; cholesterol-ester-palm; 15-deoxy-prostaglandin J2; tryptamine; N-methylsalsolinol; S-adenosylmethioninamine; apoB100; apoC2; apoC3; 5-S-Cysteinyldopamine; 6,7-dihydroxy-1,2,3,4-tetrahydroisoquinoline; 1,2-dehydrosalsolinol; GD3; CMP-N-acetylneuraminate; GD2; GD1a; 5-S-cysteinyldopa; Galactosyl Glucosyl Ceramide; Ganglioside Gm1; GM1b; GD1b; GT1b; 3-Dehydrochenodeoxychollyc acid; 7oxo-3alpha-hydroxy-5beta-cholan-24-oic acid.

Boundary reactions, extracellular, closed by default: 3-Dehydrocholic acid; 3oxo-7alpha,12alpha-Dihydroxy-5beta-cholan-24-oic acid; 3-dehydro-Deoxycholate; 3-dehydro-Lithocholate; Cholic acid-24glucuronide, CA-24G; Cholic acid 3-sulfate; Chenodeoxycholic acid-24glucuronide, CDCA-24G; Chenodeoxycholic acid-3glucuronide, CDCA-3G; Deoxycholic acid-24glucuronide, CDA-24G; Deoxycholic acid-3glucuronide, CDA-3G; Deoxycholic acid 3-sulfate; Glycocholic acid 3-sulfate; Glycochenodeoxycholic acid 3-sulfate; Glycodeoxycholic acid 3-sulfate; Glycoursodeoxycholic acid 3-sulfate; Hyocholic acid-24glucuronide, HCA-24G; Hyocholic acid-6glucuronide, HCA-6G; Hyodeoxycholic acid-24glucuronide, HDCA-24G; Hyodeoxycholic acid-6glucuronide, HDCA-6G; Hyocholic acid; gamma-Muricholate; Lithocholic acid-24glucuronide, CDCA-24G; Lithocholic acid-3glucuronide, CDCA-3G; Lithocholic acid 3-sulfate; Taurocholic acid 3-sulfate; Taurochenodeoxycholic acid 3-sulfate; Taurodeoxycholic acid 3-sulfate; Taurohyocholic acid; N-(3alpha,6alpha,7alpha-Trihydroxy-5beta-cholan-24-oyl)taurine; Tauroursodeoxycholic acid 3-sulfate; 13,31-O-Didesmethyl-tacrolimus; 13-O-desmethyl tacrolimus, 13-DMT or M-I; 13,15-O-didesmethyl tacrolimus; 15,31-O-Didesmethyl-tacrolimus; 15-DMT or M-III, 15-O-desmethyl tacrolimus; 1-hydroxy S-ibuprofen; 1-hydroxy S-ibuprofen-glucuronide; 1'-OH-midazolam-glucuronide; 1'-OH-midazolam; 2-hydroxy-atorvastatin-acyl-glucuronide; 2-hydroxy-atorvastatin-lactone / ortho-hydroxy-atorvastatin lactone; 2-hydroxy-R-ibuprofen; 2-hydroxy-S-ibuprofen; 2-hydroxy S-ibuprofen-glucuronide; 31-DMT or M-II, 31-O-desmethyl tacrolimus; 3'-alpha,5'beta-dihydroxy-pravastatin / 3'-alpha5'beta6'beta-trihydroxy pravastatin; 3',5'-dihydrodiol-simvastatin-lactone form; 3-hydroxy R-ibuprofen; 3-hydroxy S-ibuprofen; 3-hydroxy S-ibuprofen-glucuronide; 3'-hydroxy-simvastatin-acid form; 3-alpha-iso-pravastatin; 3-hydroxy-acetaminophen; 4-beta-OH-gliclazide; 4-OH-midazolam-glucuronide; 4-OH-midazolam; 3-keto-5,6,-dihydroxy-pravastatin; 5,6-epoxy-3-alpha-iso-pravastatin; 5-hydroxy-fluvastatin; 5-hydroxy-fluvastatin-glucuronide; 6-alpha-OH-gliclazide; 6-beta-OH-gliclazide; 6-beta-OH-gliclazide-glucuronide; 6'-beta-carboxy-simvastatin-acid form; 6-epipravastatin; 6'-beta-hydroxy-methyl-simvastatin-acid form; 6'-beta-hydroxy simvastatin acid; 6-hydroxy-fluvastatin; 6-hydroxy-fluvastatin-glucuronide; 7-alpha-OH-gliclazide; 7-beta-OH-gliclazide; 7-beta-OH-gliclazide-glucuronide; 7-hydroxy-3-alpha-iso-pravastatin; acetaminophen/paracetamol; Acetaminophen glucuronide; acetaminophen-glutathione-conjugate; AM1A4N (cyclosporine); AM1Ac (cyclosporine); AM1A (cyclosporine); AM1AL (cyclosporine); AM1c4N9 (cyclosporine); AM1c9 (cyclosporine); AM1c (cyclosporine); AM1c-glucuronide (cyclosporine); AM1 (cyclosporine); AM4N (cyclosporine); AM9 (cyclosporine); R-carboxy ibuprofen; S-carboxy ibuprofen; S-carboxy ibuprofen glucuronide; carboxy-gliclazide; cerivastatin; cerivastatin-M1; cerivastatin-M23; cerivastatin-M24; cyclosporine-sulphate; cysteine-conjugate-acetaminophen; deoxy-fluvastatin-dinor; N-desisopropyl-fluvastatin; dehydro-gliclazide; desacyl dehydro-pravastatin; 31-O-Desmethyl,19-Hydroxy,37, 39-Epoxy-tacrolimus; fluvastatin; des-isopropyl-dihydro-fluvastatin-tetranor; des-isopropyl-dihydro-fluvastatin-tetranor-glucuronide; glucuronide-conjugate of 3-methoxy-acetaminophen; Gliclazide; glucuronide-thiomethyl-acetaminophen conjugate; ibuprofen-S; ibuprofen acyl glucuronide; Losartan-E3174/ losartan-M6; Losartan; Losartan-N1-glucuronide; Losartan-M1; Losartan-M2; Losartan-M4 (glucuronide derivative); Losartan-M5; Losartan-N2-glucuronide / Losartan-M7; Midazolam-glucuronide; acetaminophen-mercapturate-conjugate/N-acetyl-cysteine-acetaminophen; Methyl-hydroxy-gliclazide; N-desmethyl-rosuvastatin; Nitropyridine metabolite of nifedipine; hydroxy metabolite of nifedipine; oxypurinol-1-riboside; oxypurinol-7-riboside; des-isoproylpropionic-acid-fluvastatin; pitavastatin; pitavastatin-lactone; pitavastatin-M3; pravastatin; pravastatin glucuronide; rosuvastatin; rosuvastatin-5S-lactone; sulphate-conjugate-3-methoxy-acetaminophen; simvastatin lactone form; simvastatin dihydroxy acid form; sulphate-conjugate of thiomethyl-acetaminophen; sulphate-conjugate-acetaminophen; threo-isomer of fluvastain; trans-lactone-fluvastatin; Torasemide; Torasemide-M1; Torasemide-M3; Torasemide-M5; triol metabolite of pravastatin; thiomethyl-sulphoxide-acetaminophen-glucuronide; thiomethyl-sulphoxide-acetaminophen-sulphate; 1,2-diacylglycerol-chylomicron pool; fatty acid-chylomicron pool; 1-acylglycerol-chylomicron pool; 1,2-diacylglycerol-VLDL pool; fatty acid-VLDL pool.

Boundary reactions, extracellular, closed by default: 1-acylglycerol-VLDL pool; fatty acid-uptake pool; (13Z)-octadecenoic acid; (13Z,16Z)-docosadienoic acid; (7Z)-octadecenoic acid; (7Z)-tetradecenoic acid; 10,13,16-docosatriynoic acid; 7-palmitoleic acid; 8,11-eicosadienoic acid; 9-heptadecylenic acid; nonadecylic acid; tridecylic acid; ximenic acid; bile-PC pool; carbonate; 20-hydroxy-arachidonate; steroids; xenobiotics; N-formyl-L-glutamate; tauro-hyodeoxycholic acid.

Boundary reactions, extracellular, both ways: TAG-extraction; propanoate; butyrate; valeric acid; hexanoic acid; octanoic acid; nonanoic acid; decanoic acid; glucose; linoleate; linolenate; phytanic acid; histidine; isoleucine; leucine; lysine; methionine; phenylalanine; threonine; tryptophan; valine; H2O; O2; HDL; chylomicron remnant; VLDL remnant; LDL remnant; CO2; alanine; asparagine; glutamine; tyrosine; cysteine; arginine; glycine; proline; serine; aspartate; glutamate; Pi; NH3; sulfate; urate; Fe2+; HCO3-; H+; choline; ethanolamine; glycerol; acetate; ornithine; sulfite; methylimidazoleacetic acid; 4-aminobutyrate; dopamine; noradrenaline; 5-hydroxy-L-tryptophan; adrenaline; Fe3+; D-aspartate; D-alanine; ethanol; 5-formyl-THF; lactose; H2S; 1-methylnicotinamide; biotin; keratan sulfate I; keratan sulfate I, degradation product 1; keratan sulfate II (core 2-linked); keratan sulfate II (core 4-linked); chondroitin sulfate A (GalNAc4S-GlcA) proteoglycan; chondroitin sulfate B - dermatan sulfate (IdoA2S-GalNAc4S) proteoglycan; chondroitin sulfate C (GalNAc6S-GlcA) proteoglycan; chondroitin sulfate D (GlcNAc6S-GlcA2S) proteoglycan; chondroitin sulfate E (GalNAc4,6diS-GlcA) proteoglycan; hyaluronate; de-Fuc form of PA6; PA6; n2m2nmasn; sialyl-Tn antigen; estradiol-17beta 3-glucuronide; sarcosine; acetoacetate; pyruvate; (R)-3-hydroxybutanoate; L-lactate; D-lactate; mannose; xylitol; fructose; galactose; nicotinate; riboflavin; pyridoxine; pantothenate; folate; retinol; iodide; nitrite; chloride; alpha-tocopherol; alpha-tocotrienol; gamma-tocopherol; ITP; dITP; ascorbate; thiamin; hydrogen-cyanide; homoserine; leukotriene F4; oxalate; lipoic acid; glucosamine; selenate; 2-acetyl-1-alkyl-sn-glycero-3-phosphocholine; citrulline; D-xylose; glycophosphatidylinositol-(GPI)-anchored-protein-precursor; 10-formyl-THF; 10-formyl-THF-glu(7); 13-cis-retinoyl-glucuronide; 25-hydroxyvitamin D2; calcidiol; 2-hydroxybutyrate; 2-methylcitrate; 3,4-dihydroxyphenylethyleneglycol; L-dopa; cGMP; L-3-amino-isobutanoate; D-3-amino-isobutanoate; 4-hydroxy-debrisoquine; 4-hydroxyphenylacetate; isocaproic-aldehyde; 4-pyridoxate; 5-alpha-dihydrotestosterone; 5alpha-dihydrotestosterone-glucuronide; 5-hydroxy-omeprazole; 5-methyl-THF; heptaglutamyl-folate(DHF); heptaglutamyl-folate(THF); L-arabitol; acetaldehyde; acetone; 3,8-LD1; disialylgalactosylgloboside; adenine; adenosine; ADP; ADP-ribose-2-phosphate.

Boundary reactions, extracellular, both ways: etiocholan-3alpha-ol-17-one 3-glucuronide; AKG; beta-alanine; aldosterone; AMP; androsterone; androsterone-glucuronide; antipyrine; 20alpha-hydroxy-4-pregnen-3-one; aquacob(III)alamin; L-arabinose; bilirubin-bisglucuronoside; bilirubin; cAMP; beta-carotene; (-)-trans-carveol; cys-gly; cholate; glycocholate; taurocholate; glycochenodeoxycholate; taurochenodeoxycholate; cholesterol; citrate; CO; creatine; cytosine; L-carnitine; cortisol; corticosterone; cytidine; deoxycytidine; debrisoquin; dehydroascorbic acid; dehydroepiandrosterone sulfate; dihydrofolate; edaravone; 2,6-dimethylheptanoyl-carnitine; dopamine-3-O-sulfate; deoxyuridine; estradiol-17beta; 16-glucuronide-estriol; estrone-glucuronide; estrone 3-sulfate; formate; fucfucfucgalacglc13galacglcgal14acglcgalgluside heparan sulfate; 6-deoxy-L-galactose; globoside; GD1c; GDP; betaine; glycerate; GMP; GQ1b; guanosine; GT1a; GSSG; GSH; GTP; H2O2; hypoxanthine; IMP; inositol; inosine; cystine; leukotriene B4; leukotriene C4; LTD4; leukotriene E4; limonene; maltose; methanol; L-metanephrine; methylglyoxal; NAD+; NADP+; nicotinamide; NO; norepinephrine sulfate; O2-; 9-O-acetylated-GD3; 9-O-acetylated-GT3; omeprazole; phenylacetylglutamine; progesterone; prostaglandin D2; prostaglandin E1; prostaglandin E2; prostaglandin F2alpha; pyridoxamine; pyridoxal; ribitol; retinoate; retinoyl-glucuronide; ribose; (S)-3-sulfolactate; sphinganine-1-phosphate; sphingosine-1-phosphate; serotonin; succinate; sucrose; taurine; thiocyanate; THF; thymine; thymidine; thyroxine; triiodothyronine; testosterone; testosterone glucuronide; thiosulfate; thromboxane A2; UDP; UMP; uracil; urea; uridine; UTP; vitamin D2; vitamin D3; galactosylglycerol; XTP; estriol; etiocholanolone; D-ornithine; D-arginine; ADP-glucose; ADP-mannose; creatinine; glucose-1,6-bisphosphate; L-iduronic acid; 5-L-gamma-glutamyl; D-glucitol; orotate; pyridoxal-phosphate; xanthurenate; homovanillate; G00082; V3(NeuAc)2-Gb5Cer; coproporphyrin I; coproporphyrin III; gpi_sig; dgpi_prot heparan sulfate; dem2emgacpail_prot heparan sulfate; 3-deoxy-D-glycero-D-galacto-2-nonulosonic acid; mem2emgacpail_prot heparan sulfate; m3gacpail_prot heparan sulfate; spermine; dolichol; glycogen.

Boundary reactions, extracellular, both ways: adrenic acid; eicosanoate; arachidonate; ATP; DPA; DHA; 1,2-diacylglycerol-LD-TAG pool; dihomo-gamma-linolenate; omega-3-arachidonic acid; elaidate; (S)-Glycerate; palmitate; palmitolate; cerotic acid; histamine; margaric acid; lignocerate; gamma-linolenate; 2-lysolecithin pool; nervonic acid; stearate; oleate; PC-LD pool; PG-CL pool; Phytanate; PS-LD pool; pentadecylic acid; retinyl-ester; stearidonic acid; TAG-VLDL pool; EPA; myristic acid; cis-vaccenic acid; cholesterol-ester pool; cholest-5-ene-3beta,7alpha,24(S)-triol; CTP; dGMP; dGTP; glycerone; DHAP; FAD; formaldehyde; glucose-1-phosphate; 3-ketolactose; uroporphyrinogen I; coproporphyrinogen I; GM2; PRPP; UDP-glucose; CDP; apoA1; MAM00186s; chitobiose; Chenodeoxycholate; taurolithocholate; glycolithocholate; tauroursodeoxycholate; glycoursodeoxycholate; sulfochenodeoxycholate; lithocholate; ursodeoxycholate; sulfoglycolithocholate; sulfotaurolithocholate; reverse triiodthyronine; prostaglandin A1; prostaglandin A2; prostaglandin B2; prostaglandin E3; prostaglandin F1alpha; hypothiocyanite; Cyanosulfurous Acid Anion; Cyanate; 2,3-cyclic-UMP; 3-UMP; nitryl-chloride; gamma-CEHC-glucuronide; gamma-carboxyethyl-hydroxychroman; ceramide pool; alloxan; hepoxilin A3; 3-Hydroxy Butyryl Carnitine; 3-Hydroxydodecanoylcarnitine; 3-Hydroxydecanoylcarnitine; 3-Hydroxyhexadecenoylcarnitine; 3-Hydroxyhexadecanoylcarnitine; 3-Hydroxy-Isovaleryl Carnitine; 3-Hydroxyoctadecadienoylcarnitine; 3-Hydroxyoctadecanoyl Carnitine; 3-Hydroxy-Tetradecanoyl Carnitine; 3-Hydroxy Tetradecenoyl-7-Carnitine; 3-Hydroxy Trans7,10-Hexadecadienoyl Carnitine; 3-Hydroxy Trans5,8Tetradecadienoyl Carnitine; Decanoyl Carnitine; Dodecanedioyl Carnitine; Hexadecanedioic Acid Mono-L-Carnitine Ester; O-butanoylcarnitine; Tiglyl Carnitine; Glutaryl Carnitine; Hexanoyl Carnitine; L-octanoylcarnitine; cis-erucic acid; behenic acid; Docosanedioicacid; Isovaleryl Carnitine; trans-4-hydroxy-L-proline; carnosine; 3alpha,12alpha-dihydroxy-5beta-cholanate; Glycylsarcosine; Leucylleucine; taurodeoxycholate; FMN; ubiquinone; ubiquinol; 4-hydroxyphenylpyruvate; 3-methyl-2-oxobutyrate; 2-oxo-3-methylvalerate; 4-methyl-2-oxopentanoate; 5-methylthioadenosine; 5-oxoproline; SAH; AICAR; anthranilate; 2-phospho-D-glycerate; 5-hydroxyindoleacetate; 3-ureidopropionate; phosphocholine; L-cystathionine; dimethylglycine; ethanolamine-phosphate; sn-glycerol-3-PC; glyceraldehyde; guanidinoacetate; homocysteine; isocitrate; 4-hydroxy-2-quinolinecarboxylic acid; L-2-aminoadipate; kynurenine; PEP; quinolinate; xanthosine-5-phosphate; xanthosine; 3-phospho-D-glycerate; 3-hydroxyanthranilate; UDP-glucuronate; 3-hydroxy-L-kynurenine; orotidine-5-phosphate; sn-glycerol-3-phosphate; argininosuccinate; O-acetylcarnitine; O-propanoylcarnitine.

Boundary reactions, extracellular, both ways: octadecenoylcarnitine(5); stearoylcarnitine; L-palmitoylcarnitine; 8,9-EET; 12(S)-HPETE; 15(S)-HPETE; 15-Keto-Prostaglandin F2A; 21-hydroxypregnenolone; 4-hydroxyphenyllactate; 3-hydroxyisobutyrate; hydracrylate; 3-(3-Hydroxy-Phenyl)Propionate Hydroxy Derivative Glucuronide; 3-Methylhistidine; 4-acetamidobutanoate; gamma-butyrobetaine; 5,6-Dihydrouracil; 5(S)-HPETE; provitamin D3; Acetyl-Glycine; N-acetylornithine; Adipic Acid; SAM; (S)-2-aminobutanoate; 13(S)-HPODE; 5(S)-HETE; prostaglandin J2; lipoxin A4; anandamide; 5,6-EET; 11,12-EET; 14,15-EET; 9(10)-EpOME; 12(13)-EpOME; 6-oxo-prostaglandin F1alpha; beta-hydroxy-beta-methylbutyrate; 3-O-methyldopa; 6-trans-LTB4; 15(S)-HETrE; 15-deoxy-PGD2; androsterone sulfate; 15(S)-HEPE; leukotriene B5; 14,15-DiHETE; cortisone; Dodecanedioic Acid; (9E)-octadecenoylcarnitine; methylmalonate; Hexadecanediocacid; homogentisate; Homocitrulline; hexanoyl-CoA; linoleic-carnitine; L-pipecolate; (R)-mevalonate; L-hydroxylysine; Sebacicacid; Suberic Acid; N6,N6,N6-trimethyl-L-lysine; tetradecenoylcarnitine(5); thromboxane B2; urocanate; 3-(3-Hydroxy-Phenyl)Propionate; 3-methoxytyramine; 5-aminolevulinate; D-Arabitol; allantoin; cis-gondoic acid; lauric acid; glycolate; phenylacetate; 3-phosphoserine; hippurate; benzoate; normetanephrine; 16alpha-hydroxyestrone; retinal; maltotetraose; dihydrobiopterin; tetrahydrobiopterin; Arginyl-Glutamyl-Glutamate; Aspartyl-Lysyl-Glutamate; Prolyl-Histidyl-Tyrosine; SM pool; L-Homocystine; F1alpha; N-acetylgalactosamine; N-acetylneuraminate; creatine-phosphate; azelaic acid; 3alpha,7alpha-dihydroxy-5beta-cholestanate; 3alpha,7alpha,12alpha-trihydroxy-5beta-cholestanate; 7-Ketolithocholate; 2-oxobutyrate; D-gluconic acid; fumarate; Glycylleucine; malate; PPi; indoleacetate; NH4+; galactitol; glucuronate; putrescine; spermidine; xanthine; 4-hydroxybenzoate; 3,4-dihydroxyphenylacetate; phenylpyruvate; tyramine; 2-hydroxyphenylacetate; lanosterol; vanillylmandelate; glyoxalate; 2-methylbutyrylglycine; isovalerylglycine; Succinylacetone; 2-Hydroxy-Isovalerate; 2-Methyl-3-Hydroxy-Valerate; 3-Hydroxy-3-Methyl-Glutarate; 3-Hydroxy-Glutarate; 4-Hydroxy-Butyrate; isobutyrylglycine; N-acetyl-L-cysteine; 4-coumarate; succinate semialdehyde; 15(R)-HEPE; ecgonine-methyl ester; 12-hydroxy-arachidonate; 18-hydroxy-arachidonate; squalene; 5-guanidino-2-oxopentanoate; 4-androstene-3,17-dione; dehydroepiandrosterone; 5alpha-androstane-3,17-dione; 5alpha-androstane-3alpha,17beta-diol; estrone; 2-hydroxyestrone; 2-methoxyestradiol-17beta; 21-hydroxyallopregnanolone; 11-deoxycortisol; 11-deoxycorticosterone; pregnenolone; allopregnanolone; 17alpha-hydroxyprogesterone; 17alpha-hydroxypregnenolone; 5alpha-pregnane-3,20-dione; pregnenolone sulfate; 17alpha-hydroxypregnenolone sulfate; 24-hydroxycholesterol; 26-hydroxycholesterol.

Boundary reactions, extracellular, both ways: 25-hydroxycholesterol; desmosterol; cholesterol-sulfate; 3-iodo-L-tyrosine; 3,5-diiodo-L-tyrosine; 13-cis-retinoate; 9-cis-retinoate; 2,5-dihydroxybenzoate; 3,4-dihydroxymandelate; formyl-N-acetyl-5-methoxykynurenamine; peroxynitrite; (18R)-HEPE; 5(S)-HEPE; 5,15-DiHETE; 11-dehydro-thromboxane B2; 4-hydroxy-2-nonenal; homocysteine-thiolactone; gamma-glutamyl-cysteine; N8-acetylspermidine; 5-methoxytryptophol; melatonin; 6-hydroxymelatonin; picolinic acid; salsolinol; uroporphyrin I; N-methylhistamine; porphobilinogen; 1,3-diaminopropane; methylamine; propane-1,2-diol; L-xylulose; D-xylulose; malonic-dialdehyde; sphingosine; hexadecenoylcarnitine(9); imidazole-4-acetate; 5-hydroxytryptophol; 5,10-methylene-THF; protoporphyrin; aminoacetone; quinonoid dihydrobiopterin; sphinganine; selenomethionine; N1-acetylspermidine; calcitriol; pristanic acid; 12,13-hydroxyoctadec-9(z)-enoate; 9,10-hydroxyoctadec-12(Z)-enoate; fructose-1,6-bisphosphate; cocaine; 5-amino-2-oxopentanoic acid; apoC1; apoE; Dopamine 4-O-Sulphate; Dopamine-4-O-Glucuronide; Dopamine-3-O-Glucuronide; 4-S-Glutathionyl-5,6-Dihydroxyindoline; 5-S-glutathionyl-dopamine; glucosylceramide pool; GM3; 3,4-Dihydroxyphenylethanol; PI pool; 12(S)-HHT; 5-S-glutathionyl-L-dopa; 5-S-Cysteinylglycine Dopa; GA1; NADH; Ursodeoxycholic acid 3-sulfate; 12-HT or M-VI, 12-hydroxy tacrolimus; 1,4-Dihydroxy-midazolam; 2-hydroxy-atorvastatin-acid / ortho-hydroxy-atorvastatin acid; 2-hydroxy-atorvastatin-lactone-glucuronide; 3''-hydroxy-lovastatin acid form; 3'-S-hydroxy-pravastatin; 3'-S-hydroxy-pravastatin-tetranor; 4-hydroxy-atorvastatin-acid / para-hydroxy-atorvastatin acid; 4-hydroxy-atorvastatin-lactone / para-hydroxy-atorvastatin lactone; 6'-beta-hydroxy-lovastatin lactone form; 6'-exomethylene-lovastatin-acid form; 6'-exomethylene-lovastatin lactone form; allopurinol; AM19 (cyclosporine); AM4N9 (cyclosporine); atorvastatin-acid; atorvastatin-lactone; cyclosporine; ibuprofen-R; 3'-hydroxy-iso-delta-4',5'-hydroxy acid form of lovastatin; lovastatin lactone form; Midazolam; acid metabolite of nifedipine; lactone form of nifedipine; oxypurinol; Tacrolimus; taurine conjugate of S-ibuprofen; 1-alpha,25-dihydroxyvitamin D2; 2-arachidonoylglycerol; TAG-chylomicron pool; (10Z)-heptadecenoic acid; (11Z,14Z)-eicosadienoic acid; (11Z,14Z,17Z)-eicosatrienoic acid; (13Z)-eicosenoic acid; 10,13,16,19-docosatetraenoic acid; 12,15,18,21-tetracosatetraenoic acid; 13,16,19-docosatrienoic acid; 9-eicosenoic acid; cis-cetoleic acid; henicosanoic acid; mead acid; physeteric acid; tricosanoic acid; retinyl palmitate; biomass; chenodiol; LacCer pool; arachidonate derivatives; 1,2-diacylglycerol-LD-PC pool; dehydrocholic acid; omega-muricholic acid; taurohyocholic acid; glycohyocholic acid; glycohyodeoxycholic acid; glycodehydrocholic acid; hyocholic acid; tauro-omega-muricholic acid; taurodehydrocholic acid.